One subsystem of 1752-0509-4-140-s5 (pvilaca/metabolicmodels), a genome-scale metabolic model of Mus musculus: 47 reactions and 47 genes.

1. Acetylcholinesterase, EC 3.1.1.7, 3.1.1.8
   Acetylcholine + H2O → Acetate + Choline C5H14NO + H+  (extracellular space)
   Genes: (Ache) or (Ache)

2. Alkyl glycerol phosphate reductase
   1-alkyldihydroxyacetone phosphate + H+ + Nicotinamide adenine dinucleotide phosphate - reduced → 1-alkylglycerol 3-phosphate (homo sapiens) + Nicotinamide adenine dinucleotide phosphate  (cytosol)

3. Alkyl glycerol phosphate acyltransferase
   R total 2 position + 1-alkylglycerol 3-phosphate (homo sapiens) + H+ → 1-alkyl 2-acylglycerol 3-phosphate + H2O  (cytosol)

4. Alkyl glycerol phosphate hydrolase
   1-alkyl 2-acylglycerol 3-phosphate + H2O → 1-alkyl 2-acylglycerol + Phosphate  (cytosol)

5. Alkyl acylglycerol phosphocholine transferase
   1-alkyl 2-acylglycerol + CDPcholine C14H25N4O11P2 → 1-alkyl 2-acylglycerol 3-phosphocholine + CMP C9H12N3O8P + H+ + H2O  (cytosol)

6. Phospholipase A2
   1-alkyl 2-acylglycerol 3-phosphocholine + H2O → R total 2 position + 1-alkyl 2-lysoglycerol 3-phosphocholine + H+  (cytosol)

7. Alkyl glycerol phosphocholine acetyl transferase
   Acetyl-CoA + 1-alkyl 2-lysoglycerol 3-phosphocholine → Coenzyme A + 1-alkyl 2-acteylglycerol 3-phosphocholine (homo sapiens)  (cytosol)

8. Platelet-activating factor acetylhydrolase
   H2O + 1-alkyl 2-acteylglycerol 3-phosphocholine (homo sapiens) → Acetate + 1-alkyl 2-lysoglycerol 3-phosphocholine + H+  (cytosol)
   Genes: (Pafah2) or (Pafah1b2 and Pafah1b3) or (Pafah1b2 and Pafah1b3 and Pafah1b1)

9. Phosphatidylinositol synthase (Homo sapiens)
   CDP diacylglycerol (homo sapiens) + Myo-Inositol ⇌ CMP C9H12N3O8P + H+ + Phosphatidylinositol (homo sapiens)  (cytosol)
   Genes: (Cdipt) or (Cdipt)

10. Phosphatidylinositol 4-kinase
   ATP C10H12N5O13P3 + Phosphatidylinositol (homo sapiens) → ADP C10H12N5O10P2 + H+ + 1-Phosphatidyl-1D-myo-inositol 4-phosphate (Homo sapiens)  (cytosol)
   Genes: (Pi4kb) or (Pi4k2a) or (Pi4ka)

11. Phosphatidylinositol 4-phosphate 5-kinase
   ATP C10H12N5O13P3 + 1-Phosphatidyl-1D-myo-inositol 4-phosphate (Homo sapiens) → ADP C10H12N5O10P2 + H+ + Phosphatidylinositol 4,5-bisphosphate (Homo sapiens)  (cytosol)
   Genes: (Pikfyve) or (Pip4k2b) or (Pikfyve) or (Pip4k2c) or (Pip5k1a) or (Pip5k1c) or (Pip5k1b) or (Pip4k2b) or (Pip4k2a) or (Pikfyve)

12. Alkyl acylglycerol phosphoethanolamine transferase
   1-alkyl 2-acylglycerol + CDPethanolamine C11H19N4O11P2 + H+ → 1-alkyl 2-acylglycerol 3-phosphoethanolamine + CMP C9H12N3O8P + H2O  (cytosol)

13. Alkyl acyl glycerophosphoethanolamine desaturase
   1-alkyl 2-acylglycerol 3-phosphoethanolamine + H+ + Nicotinamide adenine dinucleotide phosphate - reduced + O2 → 1-alkenyl 2-acylglycerol 3-phosphoethanolamine plasmalogen (homo sapiens) + 2 H2O + Nicotinamide adenine dinucleotide phosphate  (cytosol)

14. Alkylglycerone phosphate synthase
   Acyl-dihydroxyacetone phosphate + Hydroxy alkyl chain → Rtotal c + 1-alkyldihydroxyacetone phosphate + H+  (peroxisome)
   Genes: Agps

15. Choline O-acetyltransferase, EC 2.3.1.6
   Acetyl-CoA + Choline C5H14NO ⇌ Acetylcholine + Coenzyme A  (nucleus)
   Genes: (Chat) or (Chat) or (Chat) or (Chat)

16. Choline-phosphate cytidylyltransferase, EC 2.7.7.15
   CTP C9H12N3O14P3 + H+ + N-Trimethyl-2-aminoethylphosphonate → CMP-N-trimethyl-2-aminoethylphosphonate + Diphosphate  (cytosol)
   Genes: (Pcyt1b) or (Pcyt1a)

17. Diacylglycerol phosphate kinase (homo sapiens)
   ATP C10H12N5O13P3 + Diacylglycerol (homo sapiens) ⇌ ADP C10H12N5O10P2 + H+ + Phosphatidic acid (homo sapiens)  (nucleus)
   Genes: (Dgkz) or (Dgki)

18. Ethanolamine-phosphate cytidylyltransferase, EC 2.7.7.14
   2-Aminoethylphosphonate + CTP C9H12N3O14P3 + H+ → CMP-2-aminoethylphosphonate + Diphosphate  (cytosol)
   Genes: Pcyt2

19. Glycerol kinase, EC 2.7.1.30
   ATP C10H12N5O13P3 + Glycerol → ADP C10H12N5O10P2 + Glycerol 3-phosphate + H+  (cytosol)
   Genes: (Gk) or (Gk2) or (Gk) or (2713)

20. Glycerol-3-phosphate dehydrogenase (NAD), EC 1.1.1.8, 1.1.1.94
   Glycerol 3-phosphate + Nicotinamide adenine dinucleotide ⇌ Dihydroxyacetone phosphate + H+ + Nicotinamide adenine dinucleotide - reduced  (cytosol)
   Genes: Gpd1

21. Alkaline phosphatase, EC 3.1.3, 3.1.3.1, 3.1.3.2
   Dihydroxyacetone phosphate + H2O → Dihydroxyacetone + Phosphate  (cytosol)
   Genes: (Alpi) or (Alppl2) or (Alpl) or (Alppl2)

22. Phosphatidyl-CMP: glycerophosphate phosphatidyltransferase
   CDP diacylglycerol (homo sapiens) + Glycerol 3-phosphate → CMP C9H12N3O8P + H+ + Phosphatidyl glycerol phosphate (homo sapiens)  (cytosol)
   Genes: Pgs1

23. Phosphatidylglycerol phosphate phosphatase (homo sapiens)
   H2O + Phosphatidyl glycerol phosphate (homo sapiens) → Phosphatidylglycerol (homo sapiens) + Phosphate  (cytosol)

24. Cardiolipin synthase (homo sapiens)
   CDP diacylglycerol (homo sapiens) + Phosphatidylglycerol (homo sapiens) → Cardiolipin (homo sapiens) + CMP C9H12N3O8P + H+  (cytosol)
   Genes: Crls1

25. Glycerol kinase, EC 2.7.1.30
   ATP C10H12N5O13P3 + Glycerol → ADP C10H12N5O10P2 + Glycerol 3-phosphate + H+  (mitochondrion)
   Genes: (Gk) or (Gk2) or (Gk) or (2713)

26. Glycerophosphodiester phosphodiesterase (Glycerophosphocholine), EC 3.1.4.2, 3.1.4.46
   Sn-Glycero-3-phosphocholine + H2O → Choline C5H14NO + Glycerol 3-phosphate + H+  (cytosol)

27. Choline O-acetyltransferase, EC 2.3.1.6
   Acetyl-CoA + Choline C5H14NO ⇌ Acetylcholine + Coenzyme A  (cytosol)
   Genes: (Chat) or (Chat) or (Chat) or (Chat)

28. Choline kinase, EC 2.7.1.32
   ATP C10H12N5O13P3 + Choline C5H14NO → ADP C10H12N5O10P2 + Choline phosphate C5H13NO4P + H+  (cytosol)
   Genes: (Chkb) or (Chka) or (Chkb) or (Chka)

29. Choline phosphate phosphatase, EC 3.1.3.75
   Choline phosphate C5H13NO4P + H2O → Choline C5H14NO + Phosphate  (cytosol)
   Genes: Phospho1

30. Phosphatidylserine synthase homo sapiens
   Phosphatidylcholine (homo sapiens) + ser-L(c) ⇌ Choline C5H14NO + Phosphatidylserine (homo sapiens)  (cytosol)
   Genes: Ptdss1

31. Phosphatidylserine synthase homo sapiens
   Phosphatidylethanolamine (homo sapiens) + ser-L(c) ⇌ Ethanolamine + Phosphatidylserine (homo sapiens)  (cytosol)
   Genes: Ptdss2

32. Ethanolamine kinase, EC 2.7.1.82
   ATP C10H12N5O13P3 + Ethanolamine → ADP C10H12N5O10P2 + Ethanolamine phosphate C2H7NO4P + H+  (cytosol)
   Genes: (Chka) or (Etnk1) or (Chka) or (Etnk2)

33. Ethanolamine phosphate phosphatase, EC 3.1.3.75
   Ethanolamine phosphate C2H7NO4P + H2O → Ethanolamine + Phosphate  (cytosol)
   Genes: Phospho1

34. Phosphoethanolamine cytidyltransferase, EC 2.7.7.14
   CTP C9H12N3O14P3 + Ethanolamine phosphate C2H7NO4P + H+ → CDPethanolamine C11H19N4O11P2 + Diphosphate  (cytosol)
   Genes: Pcyt2

35. Ethanolamine phosphotransferase, EC 2.7.8.1
   CDPethanolamine C11H19N4O11P2 + Diacylglycerol (homo sapiens) → CMP C9H12N3O8P + H+ + Phosphatidylethanolamine (homo sapiens)  (cytosol)
   Genes: Cept1

36. Choline phosphate cytididyltransferase, EC 2.7.7.15
   Choline phosphate C5H13NO4P + CTP C9H12N3O14P3 + H+ → CDPcholine C14H25N4O11P2 + Diphosphate  (cytosol)
   Genes: (Pcyt1a) or (Pcyt1b)

37. Choline phosphotransferase
   CDPcholine C14H25N4O11P2 + Diacylglycerol (homo sapiens) → CMP C9H12N3O8P + H+ + Phosphatidylcholine (homo sapiens)  (cytosol)
   Genes: (Cept1) or (Chpt1)

38. Choline phosphatase
   H2O + Phosphatidylcholine (homo sapiens) → Choline C5H14NO + H+ + Phosphatidic acid (homo sapiens)  (cytosol)
   Genes: Pld2

39. Phosphatidate cytidylyltransferase
   CTP C9H12N3O14P3 + H+ + Phosphatidic acid (homo sapiens) → CDP diacylglycerol (homo sapiens) + Diphosphate  (cytosol)
   Genes: Cds1

40. Platelet-activating factor acetylhydrolase
   H2O + 1-alkyl 2-acteylglycerol 3-phosphocholine (homo sapiens) → Acetate + 1-alkyl 2-lysoglycerol 3-phosphocholine + H+  (extracellular space)
   Genes: Pla2g7

41. Choline phosphatase
   H2O + Phosphatidylcholine (homo sapiens) → Choline C5H14NO + H+ + Phosphatidic acid (homo sapiens)  (Golgi apparatus)
   Genes: Pld1

42. Phosphatidylethanolamine N-methyltransferase
   3 S-Adenosyl-L-methionine + Phosphatidylethanolamine (homo sapiens) → 3 S-Adenosyl-L-homocysteine + 3 H+ + Phosphatidylcholine (homo sapiens)  (endoplasmic reticulum)
   Genes: (Pemt) or (Pemt) or (Pemt)

43. Choline phosphatase
   H2O + Phosphatidylcholine (homo sapiens) → Choline C5H14NO + H+ + Phosphatidic acid (homo sapiens)  (endoplasmic reticulum)
   Genes: Pld1

44. Phosphatidylserine decarboxylase
   H+ + Phosphatidylserine (homo sapiens) → CO2 + Phosphatidylethanolamine (homo sapiens)  (mitochondrion)

45. Phosphatidylethanolamine N-methyltransferase
   3 S-Adenosyl-L-methionine + Phosphatidylethanolamine (homo sapiens) → 3 S-Adenosyl-L-homocysteine + 3 H+ + Phosphatidylcholine (homo sapiens)  (mitochondrion)
   Genes: (Pemt) or (Pemt) or (Pemt)

46. Choline phosphatase
   H2O + Phosphatidylcholine (homo sapiens) → Choline C5H14NO + H+ + Phosphatidic acid (homo sapiens)  (mitochondrion)
   Genes: Pld1

47. Phosphatidate cytidylyltransferase
   CTP C9H12N3O14P3 + H+ + Phosphatidic acid (homo sapiens) → CDP diacylglycerol (homo sapiens) + Diphosphate  (mitochondrion)
   Genes: Cds2

Subsystem: Glycerophospholipid Metabolism